Phenylalanine, tyrosine and tryptophan biosynthesis in Lactobacillus delbrueckii subsp. allosunkii
Subsystem of Lactobacillus delbrueckii subsp. sunkii strain JCM 17838 (Tjmoutinho/Lactobacillus), a genome-scale metabolic model of Lactobacillus delbrueckii subsp. allosunkii. It holds 3 reactions and 5 genes.
The model file names no subsystems; reactions are grouped by the subsystem or pathway that their identifiers have in BiGG, VMH, KEGG or MetaCyc, so a group may be only a fragment of its pathway.

1. ATP:shikimate 3-phosphotransferase, EC 2.7.1.71
   ATP + Shikimate <-> ADP + H+ + 3-phosphoshikimate  (cytosol)
   Genes: 1050107_._3_._peg_._1403

2. Shikimate:NADP+ 3-oxidoreductase, EC 1.1.1.25, 1.1.1.282
   NADP + Shikimate <-> NADPH + H+ + 3-Dehydroshikimate  (cytosol)
   Genes: 1050107_._3_._peg_._194 or 1050107_._3_._peg_._201 or 1050107_._3_._peg_._203

3. 3-Dehydroquinate hydro-lyase, EC 4.2.1.10
   5-Dehydroquinate -> H2O + 3-Dehydroshikimate  (cytosol)
   Genes: 1050107_._3_._peg_._196